Cardiolipin Biosynthesis CL(12:0/12:0/15:1(11Z)/23:1(11Z)) (SMP0005137, PW005935)

Organism: Saccharomyces cerevisiae
Category: Metabolic

Description
The biosynthesis of cardiolipin (CL) begins in the endoplasmic reticulum. Glycerone phosphate interacts with an NADPH resulting in the release of NADP and glycerol 3-phosphate. Glycerol 3-phosphate reacts with glycerol-3-phosphate O-acyltransferase resulting in the release of 1-acyl-sn-glycerol 3-phosphate (lysophosphatidic acid or LysoPA). The resulting compound reacts with an acyl-CoA via lysophosphatidate acyltransferase, resulting in the release of a phosphatidic acid (PA or 1,2-diacyl-sn-glycerol 3-phosphate). Phosphatidic acid is transported to the mitochondrial outer membrane. Once in, it gets transported into the mitochondrial inner membrane. The phosphatidic acid reacts with cytidine triphosphate through a phosphatidate cytidyltransferase resulting in the release of a CDP-diacylglycerol (CDP-DG). The resulting compound reacts with a glycerol 3-phosphate through a CDP-diacylglycerol-glycerol-3-phosphate 3-phosphatidyltransferase resulting in the release of cytidine monophosphate and phosphatidylglycerophosphate (PGP). PGP reacts with phosphatidylglycerophosphatase GEP4 resulting in the release of phosphatidylglycerol (PG). PG reacts with a CDP-DG through a cardiolipin synthase resulting in the release of CL and cytidine monophosphate. Cardiolipin remodelling begins with the removal of an acyl chain to form 1-monolysocardiolipin (1-MLCL) via the lipase Cld1p. This is followed by the enzyme Taz1p transferring an acyl chain from a phospholipid (e.g. phosphatidylcholine) to reform cardiolipin.

Proteins
Glycerol-3-phosphate O-acyltransferase 2 (GPT2, P36148); Glycerol-3-phosphate O-acyltransferase 1 (SCT1, P32784); acyl-CoA:lyso-phospholipid acyltransferase (ALE1, Q08548); Probable 1-acyl-sn-glycerol-3-phosphate acyltransferase (SLC1, P33333); Lipase 4 (TGL4, P36165); Lysophosphatidic acid:oleoyl-CoA acyltransferase 1 (LOA1, Q06508); Lipase 5 (TGL5, Q12043); CDP-diacylglycerol--glycerol-3-phosphate 3-phosphatidyltransferase (PGS1, P25578); Phosphatidate cytidylyltransferase, mitochondrial (TAM41, P53230); Phosphatidylglycerophosphatase GEP4, mitochondrial (GEP4, P38812); Protein UPS1, mitochondrial (UPS1, Q05776); Mitochondrial distribution and morphology protein 34 (MDM34, P53083); Phosphatidate cytidylyltransferase (CDS1, P38221); Mitochondrial distribution and morphology protein 35 (MDM35, O60200); Maintenance of mitochondrial morphology protein 1 (MMM1, P41800); Mitochondrial distribution and morphology protein 10 (MDM10, P18409); Mitochondrial distribution and morphology protein 12 (MDM12, Q92328); Cardiolipin synthase (CMP-forming) (CRD1, Q07560); lipase Cldp1 (CENPK1137D_3078, N1P9W4); transacylase Taz1p (CENPK1137D_1833, N1NWI7)

Metabolites
(2E)-Hexadecenoyl-CoA; 1-MLCL(0:0/16:0/16:0/16:0); 1-palmitoylglycerol 3-phosphate; 2-MLCL(16:0/16:0/16:0/0:0); CDP-DG(12:0/12:0); CDP-DG(15:1(11Z)/23:1(11Z)); CL(12:0/12:0/15:1(11Z)/23:1(11Z)); Coenzyme A; Cytidine monophosphate; Cytidine triphosphate; Glycerol 3-phosphate; Glycerone phosphate; Hydrogen Ion; NADP; NADPH; PA(12:0/12:0); PG(12:0/12:0); PGP(12:0/12:0); Palmityl-CoA; Phosphate; Pyrophosphate; Water

Reactions
1. Hydrogen Ion + Glycerone phosphate + NADPH => NADP + Glycerol 3-phosphate
2. (2E)-Hexadecenoyl-CoA + Glycerol 3-phosphate => Coenzyme A + 1-palmitoylglycerol 3-phosphate; catalysed by Glycerol-3-phosphate O-acyltransferase (GPT2, SCT1)
3. Palmityl-CoA + 1-palmitoylglycerol 3-phosphate => Coenzyme A + PA(12:0/12:0); catalysed by oleoyl-CoA: lysophosphatidate acyltransferase (LOA1, ALE1, TGL4, SLC1, TGL5)
4. Transport: PA(12:0/12:0) [Endoplasmic Reticulum] => PA(12:0/12:0) [Mitochondrial Outer Membrane]; transporter: ERMES COMPLEX (MMM1, MDM12, MDM10, MDM34)
5. Transport: PA(12:0/12:0) [Mitochondrial Outer Membrane] => PA(12:0/12:0) [Inner Membrane]; transporter: Ups1/Mdm35p heterodimer (UPS1, MDM35)
6. Cytidine triphosphate + Hydrogen Ion + PA(12:0/12:0) => CDP-DG(12:0/12:0) + Pyrophosphate; catalysed by Phosphatidate cytidylyltransferase (CDS1, TAM41); EC 2.7.7.41
7. CDP-DG(12:0/12:0) + Glycerol 3-phosphate => Cytidine monophosphate + PGP(12:0/12:0) + Hydrogen Ion; catalysed by CDP-diacylglycerol--glycerol-3-phosphate 3-phosphatidyltransferase (PGS1); EC 2.7.8.5
8. Water + PGP(12:0/12:0) => PG(12:0/12:0) + Phosphate; catalysed by Phosphatidylglycerophosphatase GEP4, mitochondrial (GEP4); EC 3.1.3.27
9. PG(12:0/12:0) + CDP-DG(15:1(11Z)/23:1(11Z)) => Cytidine monophosphate + CL(12:0/12:0/15:1(11Z)/23:1(11Z)) + Hydrogen Ion; catalysed by Cardiolipin synthase (CMP-forming) (CRD1); EC 2.7.8.41
10. CL(12:0/12:0/15:1(11Z)/23:1(11Z)) => CL(12:0/12:0/15:1(11Z)/23:1(11Z)) (the change is not specified)
11. CL(12:0/12:0/15:1(11Z)/23:1(11Z)) => 1-MLCL(0:0/16:0/16:0/16:0); catalysed by lipase Cldp1 (CENPK1137D_3078)
12. 1-MLCL(0:0/16:0/16:0/16:0) => 2-MLCL(16:0/16:0/16:0/0:0)
13. 2-MLCL(16:0/16:0/16:0/0:0) => 2-MLCL(16:0/16:0/16:0/0:0) (the change is not specified)
14. 2-MLCL(16:0/16:0/16:0/0:0) => CL(12:0/12:0/15:1(11Z)/23:1(11Z)); catalysed by transacylase Taz1p (CENPK1137D_1833)